bin_7_metaspades (gzampieri/coco_paper): Nucleotide Salvage Pathway
Organism: an organism or community that the file does not name
81 reactions and 29 genes.
The model file names no subsystems; reactions are grouped by the subsystem or pathway that their identifiers have in BiGG, VMH, KEGG or MetaCyc, so a group may be only a fragment of its pathway.

- AMP + ATP <-> 2 ADP in the cytosol. Adenylate kinase (EC 2.7.4.3), encoded by bin_7_metaspades__14_10.
- AMP + GTP <-> ADP + GDP in the cytosol. Adentylate kinase (GTP) (EC 2.7.4.4), encoded by bin_7_metaspades__14_10.
- Adenosine + ATP -> ADP + AMP + H+ in the cytosol. Adenosine kinase (EC 2.7.1.74), encoded by bin_7_metaspades__14_10.
- 2 ATP + H+ -> P1,P4-Bis(5'-adenosyl) tetraphosphate + Diphosphate in the cytosol. Ap4A synthetase (EC 2.7.7), encoded by bin_7_metaspades__21_9.
- P1,P4-Bis(5'-adenosyl) tetraphosphate + H2O -> 2 ADP + 2 H+ in the cytosol. Ap4A hydrolase (EC 3.6.1.41), no gene assigned.
- ATP + H+ + H2O -> ITP + Ammonium in the cytosol. ATP amine hydrolysis (spontaneous) (EC 3.5.4.18), spontaneous (no gene).
- AMP + ITP <-> ADP + IDP in the cytosol. Adentylate kinase (ITP), encoded by bin_7_metaspades__14_10.
- H2O + ITP -> H+ + IDP + Phosphate in the cytosol. Nucleoside-triphosphatase (ITP) (EC 3.6.1.5), encoded by bin_7_metaspades__2_77.
- H2O + ITP -> H+ + IMP + Diphosphate in the cytosol. Nucleoside triphosphate pyrophosphorylase (itp) (EC 3.6.1.8), encoded by bin_7_metaspades__1_208 or bin_7_metaspades__4_145.
- Cytosine + H+ + H2O -> Ammonium + Uracil in the cytosol. Cytosine deaminase (EC 3.5.4.1), encoded by bin_7_metaspades__5_107.
- Deoxyuridine + Phosphate <-> 2-Deoxy-D-ribose 1-phosphate + Uracil in the cytosol. Deoxyuridine phosphorylase (EC 2.4.2.4), encoded by bin_7_metaspades__1_205.
- Deoxyadenosine + Phosphate <-> 2-Deoxy-D-ribose 1-phosphate + Adenine in the cytosol. Purine-nucleoside phosphorylase (Deoxyadenosine) (EC 2.4.2.1), encoded by bin_7_metaspades__1_205.
- Deoxyguanosine + Phosphate <-> 2-Deoxy-D-ribose 1-phosphate + Guanine in the cytosol. Purine-nucleoside phosphorylase (Deoxyguanosine) (EC 2.4.2.4), encoded by bin_7_metaspades__1_205.
- Deoxyinosine + Phosphate <-> 2-Deoxy-D-ribose 1-phosphate + Hypoxanthine in the cytosol. Purine-nucleoside phosphorylase (Deoxyinosine) (EC 2.4.2.4), encoded by bin_7_metaspades__1_205.
- Phosphate + Thymidine <-> 2-Deoxy-D-ribose 1-phosphate + Thymine in the cytosol. Thymidine phosphorylase (EC 2.4.2.4), no gene assigned.
- Hypoxanthine + 5-Phospho-alpha-D-ribose 1-diphosphate -> IMP + Diphosphate in the cytosol. Hypoxanthine phosphoribosyltransferase (Hypoxanthine) (EC 2.4.2.8), encoded by bin_7_metaspades__6_102.
- Inosine + Phosphate <-> Hypoxanthine + Alpha-D-Ribose 1-phosphate in the cytosol. Purine-nucleoside phosphorylase (Inosine) (EC 2.4.2.15), encoded by bin_7_metaspades__1_205.
- Adenosine + Phosphate <-> Adenine + Alpha-D-Ribose 1-phosphate in the cytosol. Purine-nucleoside phosphorylase (Adenosine) (EC 2.4.2.1), encoded by bin_7_metaspades__1_205.
- Adenine + H+ + H2O -> Hypoxanthine + Ammonium in the cytosol. Adenine deaminase (EC 3.5.4.2), encoded by bin_7_metaspades__6_64.
- Adenine + 5-Phospho-alpha-D-ribose 1-diphosphate -> AMP + Diphosphate in the cytosol. Adenine phosphoribosyltransferase (EC 2.4.2.8), encoded by bin_7_metaspades__2_197.
- Guanosine + Phosphate <-> Guanine + Alpha-D-Ribose 1-phosphate in the cytosol. Purine-nucleoside phosphorylase (Guanosine) (EC 2.4.2.15), encoded by bin_7_metaspades__1_205.
- Guanine + 5-Phospho-alpha-D-ribose 1-diphosphate -> GMP + Diphosphate in the cytosol. Guanine phosphoribosyltransferase (EC 2.4.2.8), encoded by bin_7_metaspades__2_197 or bin_7_metaspades__6_102.
- ATP + GMP <-> ADP + GDP in the cytosol. Guanylate kinase (GMP:ATP) (EC 2.7.4.8), encoded by bin_7_metaspades__2_67.
- Phosphate + Xanthosine <-> Alpha-D-Ribose 1-phosphate + Xanthine in the cytosol. Purine-nucleoside phosphorylase (Xanthosine) (EC 2.4.2.1), encoded by bin_7_metaspades__1_205.
- Phosphate + Uridine <-> Alpha-D-Ribose 1-phosphate + Uracil in the cytosol. Pyrimidine-nucleoside phosphorylase (uracil) (EC 2.4.2.3), encoded by bin_7_metaspades__2_387.
- 5-Phospho-alpha-D-ribose 1-diphosphate + Uracil -> Diphosphate + UMP in the cytosol. Uracil phosphoribosyltransferase (EC 2.4.2.9), encoded by bin_7_metaspades__2_209.
- ATP + UMP <-> ADP + UDP in the cytosol. UMP kinase (EC 2.7.4.4), encoded by bin_7_metaspades__1_293 or bin_7_metaspades__6_59.
- Cytidine + H+ + H2O -> Ammonium + Uridine in the cytosol. Cytidine deaminase (EC 3.5.4.5), encoded by bin_7_metaspades__3_136.
- ATP + Uridine -> ADP + H+ + UMP in the cytosol. Uridine kinase  ATPUridine (EC 2.7.1.48), encoded by bin_7_metaspades__1_203.
- GTP + Uridine -> GDP + H+ + UMP in the cytosol. Uridine kinase (GTP:Uridine) (EC 2.7.1.48), encoded by bin_7_metaspades__1_203.
- Cytidine + GTP -> CMP + GDP + H+ in the cytosol. Cytidine kinase (GTP) (EC 2.7.1.48), encoded by bin_7_metaspades__1_203.
- ATP + CMP <-> ADP + CDP in the cytosol. Cytidylate kinase (CMP) (EC 2.7.4.25), encoded by bin_7_metaspades__6_59.
- ATP + CDP <-> ADP + CTP in the cytosol. Nucleoside-diphosphate kinase (ATP:CDP) (EC 2.7.4.6), encoded by bin_7_metaspades__14_10.
- CTP + H2O -> CDP + H+ + Phosphate in the cytosol. Nucleoside-triphosphatase (CTP) (EC 3.6.1.5), encoded by bin_7_metaspades__2_77.
- CDP + Reduced thioredoxin -> DCDP + H2O + Oxidized thioredoxin in the cytosol. Ribonucleoside-diphosphate reductase (CDP) (EC 1.17.4.1), encoded by bin_7_metaspades__10_23 or bin_7_metaspades__14_39.
- ATP + DCMP <-> ADP + DCDP in the cytosol. Cytidylate kinase (dCMP) (EC 2.7.4.25), encoded by bin_7_metaspades__6_59.
- ATP + DCDP <-> ADP + DCTP in the cytosol. Nucleoside-diphosphate kinase (ATP:dCDP) (EC 2.7.4.6), encoded by bin_7_metaspades__14_10.
- DCTP + H+ + H2O -> DUTP + Ammonium in the cytosol. DCTP deaminase (EC 3.5.4.13), encoded by bin_7_metaspades__5_153.
- DUTP + H2O -> DUMP + H+ + Diphosphate in the cytosol. DUTP diphosphatase (EC 3.6.1.23), encoded by bin_7_metaspades__2_88.
- DUMP + H2O -> Deoxyuridine + Phosphate in the cytosol. 5'-nucleotidase (dUMP) (EC 3.1.3.89), encoded by bin_7_metaspades__3_7.
- ATP + Deoxyuridine -> ADP + DUMP + H+ in the cytosol. Deoxyuridine kinase (ATP:Deoxyuridine) (EC 2.7.1.21), no gene assigned.
- DUMP + 5,10-Methylenetetrahydrofolate -> 7,8-Dihydrofolate + DTMP in the cytosol. Thymidylate synthase (EC 2.1.1.45), encoded by bin_7_metaspades__27_8.
- ATP + DTMP <-> ADP + DTDP in the cytosol. DTMP kinase (EC 2.7.4.9), encoded by bin_7_metaspades__27_7.
- ATP + DTDP <-> ADP + DTTP in the cytosol. Nucleoside-diphosphate kinase (ATP:dTDP) (EC 2.7.4.6), encoded by bin_7_metaspades__14_10.
- DTTP + H2O -> DTMP + H+ + Diphosphate in the cytosol. Nucleoside triphosphate pyrophosphorylase (dttp) (EC 3.6.1.19), encoded by bin_7_metaspades__1_208.
- DTMP + H2O -> Phosphate + Thymidine in the cytosol. 5'-nucleotidase (dTMP) (EC 3.1.3.89), encoded by bin_7_metaspades__3_7.
- ATP + Thymidine -> ADP + DTMP + H+ in the cytosol. Thymidine kinase (ATP:thymidine) (EC 2.7.1.21), no gene assigned.
- ATP + DUMP <-> ADP + DUDP in the cytosol. Uridylate kinase (dUMP) (EC 2.7.4.9), encoded by bin_7_metaspades__1_293 or bin_7_metaspades__6_59.
- ATP + DUDP <-> ADP + DUTP in the cytosol. Nucleoside-diphosphate kinase (ATP:dUDP) (EC 2.7.4.6), encoded by bin_7_metaspades__14_10.
- DCTP + H2O -> DCMP + H+ + Diphosphate in the cytosol. Nucleoside triphosphate pyrophosphorylase (dctp) (EC 3.6.1.65), encoded by bin_7_metaspades__1_208.
- DCMP + H2O -> Deoxycytidine + Phosphate in the cytosol. 5'-nucleotidase (dCMP) (EC 3.1.3.89), encoded by bin_7_metaspades__3_7.
- Deoxycytidine + H+ + H2O -> Deoxyuridine + Ammonium in the cytosol. Deoxycytidine deaminase (EC 3.5.4.5), encoded by bin_7_metaspades__3_136.
- CTP + H2O -> CMP + H+ + Diphosphate in the cytosol. Nucleoside triphosphate pyrophosphorylase (ctp) (EC 3.6.1.8), encoded by bin_7_metaspades__1_208.
- 2 GTP -> 2 Diphosphate + Cyclic diguanosine monophosphate in the cytosol. Diguanylate cyclase, encoded by bin_7_metaspades__5_154 or bin_7_metaspades__5_16.
- ATP + Guanosine -> ADP + GMP + H+ in the cytosol. Guanosine kinase (EC 2.7.1.73), no gene assigned.
- GTP + H+ + H2O -> Ammonium + XTP in the cytosol. GTP amine hydrolysis (spontaneous), spontaneous (no gene).
- H2O + XTP -> H+ + Diphosphate + Xanthosine 5'-phosphate in the cytosol. Nucleoside triphosphate pyrophosphorylase (xtp) (EC 3.6.1.66), encoded by bin_7_metaspades__4_145.
- H2O + 5-Phosphoguanylyl(3->5)guanosine -> 2 GMP + H+ in the cytosol. Linear diguanylate phosphodiesterase, no gene assigned.
- ATP + GDP <-> ADP + GTP in the cytosol. Nucleoside-diphosphate kinase (ATP:GDP) (EC 2.7.4.6), encoded by bin_7_metaspades__14_10.
- ATP + UDP <-> ADP + UTP in the cytosol. Nucleoside-diphosphate kinase (ATP:UDP) (EC 2.7.4.6), encoded by bin_7_metaspades__14_10.
- H2O + UTP -> H+ + Diphosphate + UMP in the cytosol. Nucleoside triphosphate pyrophosphorylase (utp) (EC 3.6.1.8), encoded by bin_7_metaspades__1_208.
- ATP + H+ + Nicotinate D-ribonucleotide <-> Deamino-NAD+ + Diphosphate in the cytosol. Nicotinate-nucleotide adenylyltransferase (EC 2.7.7.18), encoded by bin_7_metaspades__4_147.
- GTP + H2O -> GDP + H+ + Phosphate in the cytosol. Nucleoside-triphosphatase (GTP) (EC 3.6.5.6), encoded by bin_7_metaspades__2_77.
- GTP + H2O -> GMP + H+ + Diphosphate in the cytosol. Nucleoside triphosphate pyrophosphorylase (gtp) (EC 3.6.1.8), encoded by bin_7_metaspades__1_208.
- ATP + H2O -> AMP + H+ + Diphosphate in the cytosol. Nucleoside triphosphate pyrophosphorylase (atp) (EC 3.6.1.8), encoded by bin_7_metaspades__1_208.
- ADP + Reduced thioredoxin -> DADP + H2O + Oxidized thioredoxin in the cytosol. Ribonucleoside-diphosphate reductase (ADP) (EC 1.17.4.1), encoded by bin_7_metaspades__10_23 or bin_7_metaspades__14_39.
- ATP + DAMP <-> ADP + DADP in the cytosol. Deoxyadenylate kinase (EC 2.7.4.3), encoded by bin_7_metaspades__14_10 or bin_7_metaspades__1_255.
- ATP + DADP <-> ADP + DATP in the cytosol. Nucleoside-diphosphate kinase (ATP:dADP) (EC 2.7.4.6), encoded by bin_7_metaspades__14_10.
- DATP + H+ + H2O -> DITP + Ammonium in the cytosol. DATP amine hydrolysis (spontaneous), spontaneous (no gene).
- DITP + H2O -> DIMP + H+ + Diphosphate in the cytosol. Nucleoside triphosphate pyrophosphorylase (ditp) (EC 3.6.1.66), encoded by bin_7_metaspades__1_208 or bin_7_metaspades__4_145.
- DIMP + H2O -> Deoxyinosine + Phosphate in the cytosol. 5'-nucleotidase (dIMP), encoded by bin_7_metaspades__3_7.
- DATP + H2O -> DAMP + H+ + Diphosphate in the cytosol. Nucleoside triphosphate pyrophosphorylase (datp) (EC 3.6.1.19), encoded by bin_7_metaspades__1_208.
- DAMP + H2O -> Deoxyadenosine + Phosphate in the cytosol. 5'-nucleotidase (dAMP) (EC 3.1.3.89), encoded by bin_7_metaspades__3_7.
- Deoxyadenosine + H+ + H2O -> Deoxyinosine + Ammonium in the cytosol. Deoxyadenosine deaminase (EC 3.5.4.4), no gene assigned.
- GDP + Reduced thioredoxin -> DGDP + H2O + Oxidized thioredoxin in the cytosol. Ribonucleoside-diphosphate reductase (GDP) (EC 1.17.4.1), encoded by bin_7_metaspades__10_23 or bin_7_metaspades__14_39.
- ATP + DGMP <-> ADP + DGDP in the cytosol. Deoxyguanylate kinase (dGMP:ATP) (EC 2.7.4.8), encoded by bin_7_metaspades__2_67.
- ATP + DGDP <-> ADP + DGTP in the cytosol. Nucleoside-diphosphate kinase (ATP:dGDP) (EC 2.7.4.6), encoded by bin_7_metaspades__14_10.
- DGTP + H2O -> DGMP + H+ + Diphosphate in the cytosol. Nucleoside triphosphate pyrophosphorylase (dgtp) (EC 3.6.1.19), encoded by bin_7_metaspades__1_208.
- DGMP + H2O -> Deoxyguanosine + Phosphate in the cytosol. 5'-nucleotidase (dGMP) (EC 3.1.3.89), encoded by bin_7_metaspades__3_7.
- DGTP + H2O -> Deoxyguanosine + Inorganic triphosphate in the cytosol. Nucleoside triphosphate tripolyhydrolase (EC 3.1.5.1), encoded by bin_7_metaspades__6_23.
- Reduced thioredoxin + UDP -> DUDP + H2O + Oxidized thioredoxin in the cytosol. Ribonucleoside-diphosphate reductase (UDP) (EC 1.17.4.1), encoded by bin_7_metaspades__10_23 or bin_7_metaspades__14_39.

Genes: bin_7_metaspades__6_64, bin_7_metaspades__14_10, bin_7_metaspades__2_197, bin_7_metaspades__21_9, bin_7_metaspades__5_107, bin_7_metaspades__3_136, bin_7_metaspades__1_203, bin_7_metaspades__6_59, bin_7_metaspades__1_255, bin_7_metaspades__5_153, bin_7_metaspades__2_67, bin_7_metaspades__5_154, bin_7_metaspades__5_16, bin_7_metaspades__27_7, bin_7_metaspades__1_205, bin_7_metaspades__2_88, bin_7_metaspades__6_102, bin_7_metaspades__4_147, bin_7_metaspades__3_7, bin_7_metaspades__2_77, bin_7_metaspades__1_208, bin_7_metaspades__4_145, bin_7_metaspades__6_23, bin_7_metaspades__2_387, bin_7_metaspades__10_23, bin_7_metaspades__14_39, bin_7_metaspades__27_8, bin_7_metaspades__1_293, bin_7_metaspades__2_209